Cardiolipin Biosynthesis CL(14:0/20:0/i-20:0/22:0) (SMP0201635)

Organism: Homo sapiens
Category: Metabolic

Summary:
Cardiolipin (CL) is an important component of the inner mitochondrial membrane where it constitutes about 20% of the total lipid composition. It is essential for the optimal function of numerous enzymes that are involved in mitochondrial energy metabolism (Wikipedia). Cardiolipin biosynthesis occurs mainly in the mitochondria, but there also exists an alternative synthesis route for CDP-diacylglycerol that takes place in the endoplasmic reticulum. This second route may supplement this pathway. All membrane-localized enzymes are coloured dark green in the image. First, dihydroxyacetone phosphate (or glycerone phosphate) from glycolysis is used by the cytosolic enzyme glycerol-3-phosphate dehydrogenase [NAD(+)] to synthesize sn-glycerol 3-phosphate. Second, the mitochondrial outer membrane enzyme glycerol-3-phosphate acyltransferase esterifies an acyl-group to the sn-1 position of sn-glycerol 3-phosphate to form 1-acyl-sn-glycerol 3-phosphate (lysophosphatidic acid or LPA). Third, the enzyme 1-acyl-sn-glycerol-3-phosphate acyltransferase converts LPA into phosphatidic acid (PA or 1,2-diacyl-sn-glycerol 3-phosphate) by esterifying an acyl-group to the sn-2 position of the glycerol backbone. PA is then transferred to the inner mitochondrial membrane to continue cardiolipin synthesis. Fourth, magnesium-dependent phosphatidate cytidylyltransferase catalyzes the conversion of PA into CDP-diacylglycerol. Fifth, CDP-diacylglycerol--glycerol-3-phosphate 3-phosphatidyltransferase synthesizes phosphatidylglycerophosphate (PGP). Sixth, phosphatidylglycerophosphatase and protein-tyrosine phosphatase dephosphorylates PGP to form phosphatidylglycerol (PG). Last, cardiolipin synthase catalyzes the synthesis of cardiolipin by transferring a phosphatidyl group from a second CDP-diacylglycerol to PG. It requires a divalent metal cation cofactor.

References:
PMID 16678169, PMID 21173190, PMID 22409430, PMID 16460752, PMID 24549054, PMID 7772607, PMID 14702039, PMID 17974005